chitin derivatives degradation in an organism or community that the file does not name
Subsystem of C_symbiosum (DriesClose/Validation-PaRMMoSaHN), a genome-scale metabolic model of an organism or community that the file does not name. It holds 5 reactions and 4 genes.

1. N-Acetyl-D-glucosamine-6-phosphate amidohydrolase (rxn01484_c0), EC 3.5.1.25, 3.5.1.80
   H2O + N-Acetyl-D-glucosamine 6-phosphate -> Acetate + D-Glucosamine phosphate  (cytosol)
   Genes: NOEMGP_12120

2. N-Acetyl-D-galactosamine 6-phosphate amidohydrolase (rxn03504_c0), EC 3.5.1.25, 3.5.1.80
   H2O + N-Acetyl-D-galactosamine 6-phosphate <-> Acetate + D-Galactosamine 6-phosphate  (cytosol)
   Genes: NOEMGP_12120

3. D-glucosamine-6-phosphate aminohydrolase (ketol isomerizing) (rxn00552_c0), EC 3.5.99.6, 5.3.1.10
   H2O + D-Glucosamine phosphate -> NH3 + D-fructose-6-phosphate  (cytosol)
   Genes: NOEMGP_07645 or NOEMGP_12665

4. D-glucosamine-6-phosphate aminohydrolase (ketol isomerizing) (rxn15061_c0), EC 3.5.99.6, 5.3.1.10
   H2O + D-Glucosamine phosphate -> NH3 + 6-O-phosphonato-beta-D-fructofuranose  (cytosol)
   Genes: NOEMGP_07645 or NOEMGP_12665

5. N-Acetyl-D-glucosamine 1-phosphate 1,6-phosphomutase (rxn01505_c0), EC 5.4.2.3, 2.7.5.2
   N-Acetyl-D-glucosamine 6-phosphate <-> N-Acetyl-D-glucosamine1-phosphate  (cytosol)
   Genes: NOEMGP_10765